1787.14 (emmamglass/ProbioticsAndWomensHealth): Reactions with no subsystem
Organism: Mycobacterium szulgai
124 reactions and 258 genes.
The model names genes by KEGG entries, such as mdh:AYM39_17565. These are probably homologs, not this organism's own genes.

reaction | equation | compartment | EC | gene rule | PMID
rxn16520_c: UDP-N-acetyl-D-glucosamine:protein-O-beta-N-acetyl-D-glucosaminyl transferase | UDP-N-acetylglucosamine + [Protein]-L-serine ⇌ UDP + [Protein]-3-O-(N-acetyl-D-glucosaminyl)-L-serine | cytosol | 2.4.1.255 | mdh:AYM39_17565 or bfz:BAU07_15440 | -
rxn32605_c: dTDPglucose 4-epimerase | dTDPglucose ⇌ dTDP-galactose | cytosol | 5.1.3.2 | scd:Spica_0751 or mes:Meso_0785 or mmm:W7S_02120 or mmc:Mmcs_3760 or hezz:EO776_02260 or kfl:Kfla_2495 or mit:OCO_37020 or mnv:MNVI_32050 or hhsr:HSR6_0652 or mkn:MKAN_18430 or mkn:MKAN_09860 or mtu:Rv0806c | -
rxn26310_c: Pled | 2 GTP ⇌ cdiGMP + 2 PPi + 2 H+ | cytosol | 2.7.7.65 | lbi:LEPBI_p0053 or nio:NITINOP_1194 or sua:Saut_0637 or mrm:A7982_09144 or scl:sce1764 or din:Selin_2550 or nmv:NITMOv2_0315 or rhs:A3Q41_00867 or pdc:CDIF630_00650 or aab:A4R43_11530 or wma:WM2015_2827 or mmet:MCMEM_0128 or mzi:HWN40_06070 or dti:Desti_0042 or mgm:Mmc1_1399 or psin:CAK95_22000 or gba:J421_2715 | -
rxn26073_c: Phosphodiesterase (Misleading) | H2O + cdiGMP ⇌ 5'-Phosphoguanylyl(3'->5')guanosine + H+ | cytosol | 3.1.4.52 | gxl:H845_206 | -
rxn38078_c: Dihydrolipoamide Dehydrogenase | Dihydrolipoamide + NAD ⇌ Lipoamide + NADH + H+ | cytosol | 1.8.1.4 | nsr:NS506_03143 or pkc:PKB_2851 or cthm:CFE_2278 or tpe:Tpen_1824 or mli:MULP_00791 or sphp:LH20_12780 | -
rxn38276_c: PYRUVATEDECARB-RXN | Pyruvate + H+ + Lipoamide → S-Acetyldihydrolipoamide + CO2 | cytosol | 1.2.4.1 | mtu:Rv0843 or mmae:MMARE11_37300 or mhad:B586_08625 or mshg:MSG_03166 or mkn:MKAN_04190 or mkn:MKAN_04195 | -
rxn30541_c: 3-Methyl-2-Oxobutanoate:Lipoamide Oxidoreductase(Decarboxylating And Acceptor-2-Methylpropanoylating) | H+ + 3-Methyl-2-oxobutanoate + Lipoamide → S-(2-Methylpropionyl)-dihydrolipoamide + CO2 | cytosol | 1.2.4.4 | sta:STHERM_c19760 or sand:H3309_00780 or phm:PSMK_10410 | -
rxn31250_c: 2-oxoisovalerate dehydrogenase, putative / 3-methyl-2-oxobutanoate dehydrogenase, putative / branched-chain alpha-keto acid dehydrogenase E1 alpha subunit, putative | 2-Oxo-3-methylvalerate + H+ + Lipoamide ⇌ S-(2-Methylbutanoyl)-dihydrolipoamide + CO2 | cytosol | 1.2.4.4 | sta:STHERM_c19760 or sand:H3309_00780 or phm:PSMK_10410 | -
rxn15529_c: Acyl-CoA:methylmalonyl-CoA C-acyltransferase (decarboxylating, oxoacyl- and enoyl-reducing) | L-methylmalonyl-CoA + NADPH + 4 H+ + Acyl-CoA ⇌ Multi-methyl-branched acyl-CoA + H2O + NADP + CoA + CO2 | cytosol | 2.3.1.111 | mmi:MMAR_1767 or mshg:MSG_01621 or mkn:MKAN_23980 or src:M271_05855 or mpa:MAP_2604c or srt:Srot_0318 or mmae:MMARE11_16870 or mpa:MAP_2603c | -
rxn16544_c: (3R)-3-hydroxyacyl-CoA hydro-lyase | (R)-3-Hydroxyacyl-CoA ⇌ trans-2-Enoyl-CoA + H2O | cytosol | 4.2.1.119 | pcay:FRD00_09620 or nmg:Nmag_3411 or nas:GCU68_16465 | -
rxn03282_c: rxn03282 | 5beta-Cholestane-3alpha,7alpha,26-triol + NAD ⇌ 3alpha,7alpha-Dihydroxy-5beta-cholestan-26-al + NADH + H+ | cytosol | 1.1.1.1 | mcz:BN45_40005 or myo:OEM_49560 or ret:RHE_CH00460 or nic:DSQ20_09410 or rpb:RPB_1148 or nfa:NFA_35620 or mmi:MMAR_2782 | -
rxn33557_c: 3alpha,7alpha-Dihydroxy-5beta-cholestan-26-al:NAD+ oxidoreductase | H2O + NAD + 3alpha,7alpha-Dihydroxy-5beta-cholestan-26-al ⇌ 3alpha,7alpha-Dihydroxy-5beta-cholestanate + NADH + 2 H+ | cytosol | 1.2.1.3 | mit:OCO_12500 or mkn:MKAN_20970 or mkn:MKAN_05790 or bcep:APZ15_13655 or mkn:MKAN_11260 or mmal:CKJ54_04045 or mav:MAV_1275 or fal:FRAAL2896 or myv:G155_01255 or mhad:B586_01640 or mav:MAV_4946 | -
rxn31478_c: Sterol Nadph Oxygen Oxidoreductase 14 Methyl Cleaving | 2 Obtusifoliol + 2 NADPH + 3 O2 → 2 delta8,14 -Sterol + 2 H2O + 2 NADP + 2 Formate + 4 H+ | cytosol | - | mrm:A7982_00879 or gpb:HDN1F_11100 or mah:MEALZ_0770 or mav:MAV_0708 or mbur:EQU24_17575 or sini:GT972_07865 or samy:DB32_006288 | -
rxn31477_c: Lanosterol Nadph Oxygen Oxidoreductase 14 Methyl Cleaving | 2 Lanosterol + 2 NADPH + 3 O2 → 2 4,4-Dimethyl-5alpha-cholesta-8,14,24-trien-3beta-ol + 2 H2O + 2 NADP + 2 Formate + 4 H+ | cytosol | - | mrm:A7982_00879 or gpb:HDN1F_11100 or mah:MEALZ_0770 or mav:MAV_0708 or mbur:EQU24_17575 or sini:GT972_07865 or samy:DB32_006288 | -
rxn32956_c: 2-Propyn-1-al:NAD+ oxidoreductase | 2-Propyn-1-al + H2O + NAD ⇌ Propynoate + NADH + 2 H+ | cytosol | 1.2.1.3 | mit:OCO_12500 or mkn:MKAN_20970 or mkn:MKAN_05790 or bcep:APZ15_13655 or mkn:MKAN_11260 or mmal:CKJ54_04045 or mav:MAV_1275 or fal:FRAAL2896 or myv:G155_01255 or mhad:B586_01640 or mav:MAV_4946 | -
rxn21936_c: Os03g0599800 protein | UDP-L-arabinofuranose ⇌ UDP-L-arabinose | cytosol | 5.4.99.30 | myo:OEM_02230 | -
rxn06429_c: NADH:(quinone-acceptor) oxidoreductase | Vitamin K + NADH + H+ ⇌ Reduced Vitamin K + NAD | cytosol | 1.6.5.2 | mkn:MKAN_23540 or dat:HRM2_16600 or gni:GNIT_1761 or pact:CA264_10595 or slau:SLA_6773 or muz:H4N58_00355 | -
rxn31408_c: Hydrogen Sulfide Nadp Oxidoreductase | H2S + 3 H2O + NADP ⇌ NADPH + 5 H+ + Sulfite | cytosol | - | afn:Acfer_1895 or mmi:MMAR_3639 or mul:MUL_1474 or slau:SLA_6984 | -
rxn33241_c: O3-Acetyl-L-serine acetate-lyase (adding hydrogen sulfide) | H2S2O3 + O-Acetyl-L-serine + trdrd ⇌ Acetate + H+ + Sulfite + L-Cysteine + trdox | cytosol | 2.5.1.47, 2.5.1.49 | nfa:PNF1_240 or mkn:MKAN_04640 or pfla:Pflav_073950 or mkn:MKAN_20605 or mkn:MKAN_12885 or cbut:ATN24_11125 | -
rxn00265_c: Citrate Oxaloacetate-Lyase (Forming Acetate From The Pro-S Carboxymethyl Group Of Citrate) | Citrate ⇌ Acetate + Oxaloacetate | cytosol | 4.1.3.6 | mmal:CKJ54_01420 or mmi:MMAR_1583 or mmm:W7S_12335 or mkn:MKAN_05605 | -
rxn32907_c: O-Succinylhomoserine (Thiol)-Lyase | L-Cysteine + O-Succinyl-L-homoserine → Cystathionine + Succinate + H+ | cytosol | 2.5.1.48 | mcz:BN45_30121 | -
protein_rxn: Protein biosynthesis | 0.5 L-Alanine + 0.25 L-Arginine + 0.5 L-Asparagine + 0.5 L-Aspartate + 0.05 L-Cysteine + 0.25 L-Glutamine + 0.5 L-Glutamate + 0.5 Glycine + 0.05 L-Histidine + 0.5 L-Isoleucine + 0.5 L-Leucine + 0.5 L-Lysine + 0.25 L-Methionine + 0.5 L-Phenylalanine + 0.25 L-Proline + 0.5 L-Serine + 0.5 L-Threonine + 0.05 L-Tryptophan + 0.25 L-Tyrosine + 0.5 L-Valine + H2O + 20 ATP → Protein biosynthesis + 20 ADP + 20 Phosphate | cytosol | - | - | -
biomass_GmPos: Biomass Reaction | 0.4 Protein biosynthesis + 0.15 RNA transcription + 0.05 DNA replication + 0.05 Lipid + 0.2 Cell Wall polymer + 0.2 Cofactor Pool + 20 H2O + 20 ATP → Biomass + 20 ADP + 20 Phosphate | cytosol | - | - | -
rxn33497_c: Fructokinase | ATP + D-Fructose ⇌ D-fructose-6-phosphate + ADP + H+ | cytosol | 2.7.1.1, 2.7.1.4 | mhad:B586_06190 or micg:GJV80_01630 | -
rxn32425_c: Cyanoglycoside glucohydrolase | Cyanoglycoside + H2O ⇌ Cyanohydrin + D-Glucose | cytosol | 3.2.1.21 | mfj:MFLOJ_31410 or mfol:DXT68_14260 or psei:GCE65_08370 or lxy:O159_27230 | -
rxn29965_c: B-Galactosidase | D-Glucose + Galactose → LACT + H2O | cytosol | 3.2.1.108, 3.2.1.23 | mva:Mvan_5030 or alus:STSP2_02529 | -
rxn35454_c: (FeFe)-hydrogenase | 2 H+ + 2 Reducedferredoxin ⇌ H2 + 2 Oxidizedferredoxin | cytosol | 1.12.7.2, 1.12.99.- | ctc:CTC_02417 or mif:Metin_0383 or nth:Nther_0884 or kpf:IX53_06785 or acf:AciM339_1163 or atm:ANT_22050 or ppd:Ppro_3524 or tsi:TSIB_1299 or mbg:BN140_1835 | -
rxn31312_c: 2-oxoglutarate synthase | CO2 + H+ + Succinyl-CoA + Reducedferredoxin ⇌ CoA + 2-Oxoglutarate + Oxidizedferredoxin | cytosol | 1.2.7.3 | mpa:MAP_2277c or mkn:MKAN_05395 | -
rxn10434_c: alpha-ketoglutarate:CoA ligase | Acetyl-CoA + 2-Oxoglutarate → trans-homoaconitate + CoA + H+ | cytosol | 4.1.3.- | riv:Riv7116_1657 | -
rxn35488_c: Hydrogen-sulfide:ferredoxin oxidoreductase | 7 H+ + Selenite + 6 Reducedferredoxin ⇌ 3 H2O + Selenide + 6 Oxidizedferredoxin | cytosol | 1.8.7.1 | mhad:B586_09180 or mmae:MMARE11_33240 | -
rxn31452_c: Zeta Carotene Hydrogen Donor Oxygen Oxidoreductase | Neurosporene + H2 → zeta-Carotene | cytosol | - | mshg:MSG_01540 | -
rxn15833_c: 2-dehydro-L-idonate:NADP+ 5-oxidoreductase | 2-Dehydro-D-galactonate + NADP ⇌ 2,5-diketo-D-gluconate + NADPH + H+ | cytosol | 1.1.1.274 | mfj:MFLOJ_16990 or mmae:MMARE11_16630 | -
rxn20161_c: Malate Oxidase | O2 + L-Malate → H2O2 + Oxaloacetate | cytosol | 1.1.3.3 | mmae:MMARE11_18090 | -
rxn06522_c: Monocarboxylic acid amide amidohydrolase | Monocarboxylic acid amide + H2O ⇌ NH3 + Carboxylic acid | cytosol | 3.5.1.4 | mcx:BN42_50035 or mshg:MSG_04336 or mtu:Rv2363 or mkn:MKAN_06715 or mter:4434518_02591 or lagg:B0E33_10030 or mcx:BN42_40883 or mxe:MYXE_09750 | -
rxn00984_c: 2-Acylglycerol Acylhydrolase | 2-Glyceride + H2O ⇌ Carboxylic acid + H+ + Glycerol | cytosol | 3.1.1.23 | bmar:HF888_03205 | -
rxn08231_c: cardiolipin synthase (periplasmic, n-C18:0) | 2 Phosphatidylglycerol dioctadecanoyl ⇌ cardiolipin tetraoctadecanoyl + Glycerol | cytosol | - | - | -
rxn08224_c: cardiolipin hydrolase (periplasm, n-C18:0) | cardiolipin tetraoctadecanoyl + H2O ⇌ 1,2-dioctadecanoyl-sn-glycerol 3-phosphate + Phosphatidylglycerol dioctadecanoyl | cytosol | - | - | -
rxn10213_c: stearoyl-1-acylglycerol-3-phosphate O-acyltransferase | H+ + strcoa + 1-octadecanoyl-sn-glycerol 3-phosphate ⇌ CoA + 1,2-dioctadecanoyl-sn-glycerol 3-phosphate | cytosol | 2.3.1.51 | - | -
lipid_rxn: Lipid composition | 0.005 Phosphatidylglycerophosphate dihexadecanoyl + 0.005 Phosphatidylglycerol dioctadecanoyl + 0.005 Phosphatidylglycerophosphate ditetradecanoyl + 0.005 Diglucosyl-1,2 dipalmitoylglycerol + 0.005 Diglucosyl-1,2 dimyristoylglycerol + 0.005 Monoglucosyl-1,2 dipalmitoylglycerol + 0.005 Monoglucosyl-1,2 dimyristoylglycerol → Lipid | cytosol | - | - | -
rxn06258_c: Monocarboxylic acid amide hydro-lyase | Monocarboxylic acid amide ⇌ R-CN + H2O | cytosol | 4.2.1.84 | shy:SHJG_0832 or hadh:FRZ61_49190 | -
rxn37889_c: 1.3.1.10-RXN | Acyl-[acyl-carrier protein] + NADP ⇌ trans-2,3-Dehydroacyl-[acyl-carrier protein] + NADPH + H+ | cytosol | 1.3.1.10, 1.3.1.104, 1.3.1.39 | caba:SBC2_30110 or lkm:EFP84_19320 | -
rxn34626_c: (S)-2-Acetolactate pyruvate-lyase (carboxylating) | 2-Hydroxyethyl-ThPP + Pyruvate ⇌ (2S)-2-hydroxy-2-methyl-3-oxobutanoate + TPP | cytosol | 2.2.1.6 | mkn:MKAN_16720 or mkn:MKAN_23530 or mkn:MKAN_00315 or mkn:MKAN_23525 or mmae:MMARE11_31830 or mmi:MMAR_1508 or mfj:MFLOJ_25170 or mli:MULP_05245 or mhey:H2LOC_020030 | -
rxn31792_c: (S)-2-Aceto-2-hydroxybutanoate pyruvate-lyase (carboxylating) | 2-Oxobutyrate + 2-Hydroxyethyl-ThPP ⇌ 2-Aceto-2-hydroxybutanoate + TPP | cytosol | 2.2.1.6 | mkn:MKAN_16720 or mkn:MKAN_23530 or mkn:MKAN_00315 or mkn:MKAN_23525 or mmae:MMARE11_31830 or mmi:MMAR_1508 or mfj:MFLOJ_25170 or mli:MULP_05245 or mhey:H2LOC_020030 | -
rxn33391_c: 2-Acetolactate pyruvate-lyase (carboxylating) | Pyruvate + 2-Hydroxyethyl-ThPP ⇌ TPP + ALCTT | cytosol | 2.2.1.6 | mkn:MKAN_16720 or mkn:MKAN_23530 or mkn:MKAN_00315 or mkn:MKAN_23525 or mmae:MMARE11_31830 or mmi:MMAR_1508 or mfj:MFLOJ_25170 or mli:MULP_05245 or mhey:H2LOC_020030 | -
rxn14399_c: N-acyl-L-homoserine-lactone lactonohydrolase | N-Acyl-L-homoserine lactone + H2O ⇌ N-Acyl-L-homoserine + H+ | cytosol | 3.1.1.81 | gle:CJD39_09905 or mmar:MODMU_1792 | -
rxn05946_c: 3'-Phosphoadenylylsulfate:phenol sulfotransferase | Phenol + 3-phosphoadenylylsulfate → Arylsulfate + Adenosine 3-5-bisphosphate + H+ | cytosol | 2.8.2.1 | mmae:MMARE11_40740 or mmae:MMARE11_21130 or mmi:MMAR_2191 | -
rxn32810_c: 3'(2'),5'-BISPHOSPHATE-NUCLEOTIDASE-RXN | H2O + Adenosine 3-5-bisphosphate → Phosphate + AMP | cytosol | 3.1.3.7 | rhw:BFN03_11390 or mli:MULP_03375 or dal:Dalk_2742 or mhad:B586_15015 or mfj:MFLOJ_58330 or kst:KSMBR1_2007 | -
rxn03372_c: ATP:adenylylsulfate 3'-phosphotransferase | ATP + Adenylylselenate ⇌ 3'-Phosphoadenylylselenate + ADP + H+ | cytosol | 2.7.1.25 | rpe:RPE_1761 or mfj:MFLOJ_48430 or mcx:BN42_21165 or nde:NIDE0411 or aol:S58_11700 or gak:X907_0578 or rpd:RPD_1153 or alus:STSP2_00020 | -
rxn31397_c: Methanol Hydrogen Peroxide Oxidoreductase | H2O2 + Methanol → 2 H2O + Formaldehyde | cytosol | 1.11.1.21, 1.11.1.6, 1.11.1.7 | mavi:RC58_10495 or mmae:MMARE11_20030 or rsa:RSal33209_0845 or mav:MAV_2753 or mnv:MNVI_27730 or mshg:MSG_04711 or nfa:NFA_27070 | -
rxn34191_c: Acylphosphatase | H2O + 1,3-Bisphospho-D-glycerate → Phosphate + H+ + 3-Phosphoglycerate | cytosol | 3.6.1.7 | pecq:AD017_30410 or mit:OCO_36180 | -
rxn16443_c: All-Trans-8'-Apo-Beta-Carotenal:Oxygen 15,15'-Oxidoreductase (Bond-Cleaving) | 8'-Apo-beta-caroten-8'-al + O2 → (2E,4E,6E)-2,6-Dimethylocta-2,4,6-trienedial + Retinal | cytosol | 1.13.11.75, 1.14.99.41 | pseu:Pse7367_1699 or glj:GKIL_0836 | -
rxn28381_c: Histidinol dehydrogenase | H2O + 2 NAD + L-Histidinol ⇌ 2 NADH + 3 H+ + L-Histidine | cytosol | 1.1.1.23 | mkn:MKAN_27845 | -
rxn04051_c: precorrin-6Y C5,15-methyltransferase (decarboxylating) | Cobalt-precorrin 6B + 2 S-Adenosyl-L-methionine ⇌ Cobalt-precorrin 8 + CO2 + 2 S-Adenosyl-homocysteine + H+ | cytosol | 2.1.1.132 | mka:MK1037 | -
rxn01684_c: Purine-Nucleoside:Phosphate Ribosyltransferase | Purine + Ribose 1-phosphate → Nebularine + Phosphate | cytosol | 2.4.2.1 | mhad:B586_17760 | -
rxn02875_c: N-Acetylmuramoyl-Ala amidohydrolase | N-Acetylmuramoyl-Ala + H2O ⇌ N-Acetyl-D-muramoate + L-Alanine | cytosol | 3.5.1.28 | micg:GJV80_20440 or roc:HF520_02550 or bcx:BCA_1108 or car:cauri_1972 or mfun:GXM21_06390 or dtn:DTL3_1149 or mavi:RC58_09010 or mul:MUL_4308 or mkn:MKAN_14785 | -
rxn07391_c: rxn07391 | beta-Carotene → Isorenieratene + 8 H+ | cytosol | - | mshg:MSG_01535 or hoh:Hoch_2162 or haq:DU484_17175 | -
rxn11590_c: Dolichyl-phosphate-D-mannose:protein O-D-mannosyltransferase | Protein serine + Dolichyl phosphate D-mannose ⇌ O-D-Mannosylprotein + H+ + Dolichyl phosphate | cytosol | 2.4.1.109 | mmi:MMAR_4491 | -
rxn08521_c: Reduced-Riboflavin:Nad+ Oxidoreductase | NADH + 2 H+ + Riboflavin ⇌ Reduced riboflavin + NAD | cytosol | 1.5.1.30, 1.5.1.41 | lde:LDBND_1905 or nfa:NFA_28410 or bum:AXG89_31780 | -
rxn08458_c: Fadh2:Nad+ Oxidoreductase | NADH + FAD + H+ ⇌ NAD + FADH2 | cytosol | 1.5.1.37 | lde:LDBND_1905 or nfa:NFA_28410 or bum:AXG89_31780 | -
rxn15480_c: R04592 | FAD + (25S)-3alpha,7alpha,12alpha-Trihydroxy-5beta-cholestan-26-oyl-CoA ⇌ FADH2 + 3alpha,7alpha,12alpha-Trihydroxy-5beta-cholest-24-enoyl-CoA | cytosol | 1.3.99.- | mjl:Mjls_4688 or mva:Mvan_2342 or mlb:MLBr02563 | -
rxn03129_c: rxn03129 | 3alpha,7alpha-Dihydroxy-5beta-cholestanoyl-CoA + FAD ⇌ 3alpha,7alpha-Dihydroxy-5beta-cholest-24-enoyl-CoA + FADH2 | cytosol | 1.3.99.- | mjl:Mjls_4688 or mva:Mvan_2342 or mlb:MLBr02563 | -
rxn14255_c: (2E,6E)-Farnesyl-Diphosphate Diphosphate-Lyase (Adding Water;Acetone-Geosmin-Forming) | 2 H2O + Farnesyldiphosphate → PPi + H+ + Acetone + Geosmin | cytosol | 4.2.3.- | sgr:SGR_6839 | -
rxn35518_c: Aconitate Hydratase, Glyoxysome | Citrate ⇌ Isocitrate | cytosol | 4.2.1.3 | mir:OCQ_32180 or hyf:DTO96_101282 | -
rxn03378_c: Se-Adenosylselenohomocysteine hydrolase | Se-Adenosylselenohomocysteine + H2O ⇌ Selenohomocysteine + Adenosine | cytosol | 3.3.1.1 | osp:Odosp_1429 or mkn:MKAN_21270 | -
rxn03380_c: L-Serine hydro-lyase (adding homocysteine) | L-Serine + Selenohomocysteine ⇌ H2O + Selenocystathionine | cytosol | 4.2.1.22 | mtu:Rv1077 | -
rxn14132_c: [enzyme]-S-sulfanylcysteine:tRNA-uridine sulfurtransferase(ATP-hydrolysing) | tRNA uridine + C15812 + ATP ⇌ tRNA containing s2U + C15811 + PPi + AMP | cytosol | 2.8.1.4 | mhad:B586_15775 | -
rxn06817_c: (5-L-Glutamyl)-Peptide:Se-Methylselenocysteine 5-Glutamyltransferase | Se-Methylselenocysteine + (5-L-Glutamyl)-peptide ⇌ 5-L-Glutamyl-Se-methylselenocysteine + Peptide | cytosol | 2.3.2.2 | amd:AMED_0106 or mshg:MSG_04423 | -
rxn31675_c: gamma-glutamyltranspeptidase family protein | Leukotriene C4 + H2O ⇌ LTD4 + 2-Aminoglutaric acid | cytosol | 2.3.2.2 | amd:AMED_0106 or mshg:MSG_04423 | -
rxn31443_c: Gamma Glutamyl Beta Aminopropiononitrile Amidohydrolase | 2-Aminoglutaric acid + H+ + L-3-Cyanoalanine → gamma-Glutamyl-3-aminopropiononitrile + H2O + CO2 | cytosol | - | amd:AMED_0106 or mshg:MSG_04423 | -
rxn05085_c: D-glucitol:NADP+ oxidoreductase | NADP + Sorbitol ⇌ L-Sorbose + NADPH + H+ | cytosol | 1.1.1.289 | mtv:RVBD_1928c | -
rxn34775_c: Melibiose Galactohydrolase (Glc-A) | H2O + Melibiose ⇌ Galactose + ALPHA-D-GLUCOSE | cytosol | - | kit:CFP65_0498 | -
rxn06741_c: Udp-N-Acetyl-D-Galactosamine:D-Glucuronyl-N-Acetyl-1,3-Beta-D-Galactosaminylproteoglycan Beta-1,4-N-Acetylgalactosaminyltransferase | D-Glucuronyl-N-acetyl-1,3-beta-D-galactosaminylproteoglycan + UDP-N-acetyl-D-galactosamine ⇌ N-Acetyl-beta-D-galactosaminyl-1,4-beta-D-glucuronyl-N-acetyl-1,3- beta-D-galactosaminylproteoglycan + UDP | cytosol | 2.4.1.175 | pul:NT08PM_0488 | -
rxn35355_c: Glucose 6-Phosphate Dehydrogenase (G6P-A) | NADP + 6-O-phosphonato-alpha-D-glucopyranose ⇌ NADPH + H+ + 6-phospho-D-glucono-1-5-lactone | cytosol | 1.1.1.49 | mkn:MKAN_27010 or mhad:B586_07155 | -
rxn31476_c: R05617_c | 37 1-4-Dihydroxy-2-naphthoate + 14 Farnesylfarnesylgeraniol ⇌ 27 CO2 + 14 PPi + 135 H+ + 47 2dmmq7 | cytosol | - | mfj:MFLOJ_27170 | -
rxn31228_c: Alpha-Amylase, Amy3, Putative / 1,4-Alpha-D-Glucan Glucanohydrolase, Putative | Starch ⇌ Dextrin | cytosol | 3.2.1.1 | mkn:MKAN_15865 | -
rxn00671_c: 2-Methyl-3-oxopropanoate:NAD+ oxidoreductase (CoA-propanoylating) | 3-Oxo-2-methylpropanoate + NAD + CoA ⇌ NADH + CO2 + Propionyl-CoA | cytosol | 1.2.1.27 | mmi:MMAR_1079 or salf:SMD44_08361 | -
rxn15882_c: ATP:N-acetyl-D-glucosamine 1-phosphotransferase | ATP + N-Acetyl-beta-D-glucosamine ⇌ 2-acetamido-2-deoxy-1-O-phosphonato-alpha-D-glucopyranose + ADP + H+ | cytosol | 2.7.1.162 | mro:MROS_1678 | -
rxn16221_c: CTP:tRNA cytidylyltransferase | tRNA with a 3' cytidine + CTP ⇌ tRNA with a 3' CC + PPi + H+ | cytosol | 2.7.7.72 | chu:CHU_2535 | -
rxn16223_c: ATP:tRNA adenylyltransferase | tRNA with a 3' CC + ATP ⇌ tRNA with a 3' CCA end + PPi + H+ | cytosol | 2.7.7.72 | chu:CHU_2535 | -
rxn03272_c: 4-Carboxy-4-hydroxy-2-oxoadipate hydro-lyase | 4-Carboxy-4-hydroxy-2-oxoadipate ⇌ 4-Carboxy-2-oxo-3-hexenedioate + H2O | cytosol | 4.2.1.80 | mfj:MFLOJ_41010 | -
rxn03236_c: 4a-hydroxytetrahydrobiopterin hydro-lyase | 4a-Hydroxytetrahydrobiopterin ⇌ Dihydrobiopterin + H2O | cytosol | 4.2.1.96 | mmm:W7S_05910 | -
rxn02425_c: rxn02425 | H2O + L-methylmalonyl-CoA → CoA + H+ + Methylmalonate | cytosol | - | led:BBK82_37830 | -
rxn31528_c: Protein N6 Octanoyl Lysine Sulfur Sulfurtransferase | S-Adenosyl-L-methionine + 2 S + Protein N6-(octanoyl)lysine ⇌ Protein N6-(lipoyl)lysine + L-Methionine + H+ + 5'-Deoxyadenosine | cytosol | - | mchi:AN480_11480 | -
rxn31424_c: Geranylgeranyl Reductase | NADPH + 5 H+ + Geranylgeranyl diphosphate ⇌ NADP + Phytyl diphosphate | cytosol | - | metr:BSY238_2473 | -
rxn15544_c: R05659 | 2-Inosose → D-2,3-Diketo 4-deoxy-epi-inositol + H2O | cytosol | - | atu:Atu5434 | -
rxn34789_c: glutathione-disulfide reductase | NADH + H+ + Oxidized glutathione ⇌ NAD + 2 GSH | cytosol | 1.8.1.7 | mzh:Mzhil_1631 | -
rxn11663_c: 4-(phosphonooxy)threonine:NAD oxidoreductase | NAD + 4-(Phosphonooxy)-threonine → NADH + CO2 + 3-Amino-2-oxopropyl phosphate | cytosol | 1.1.1.262 | rhj:HZY79_12550 | -
rxn12059_c: Plastoquinol:oxidized-plastocyanin oxidoreductase | Plastoquinol-9 + 2 Oxidized plastocyanin ⇌ Plastoquinone A + 2 Reduced plastocyanin + 2 H+ | cytosol | 1.10.9.1 | mpa:MAP_4218 | -
rxn11995_c: Plastoquinol:oxidized-plastocyanin oxidoreductase | Plastoquinol-1 + 2 Oxidized plastocyanin ⇌ Plastoquinone-1 + 2 H+ + 2 Reduced plastocyanin | cytosol | 1.10.9.1 | mpa:MAP_4218 | -
rxn31394_c: Udp Glucose Nad 6 Oxidoreductase | H2O + NAD + UDP-glucose → NADH + 4 H+ + UDPglucuronate | cytosol | - | mkn:MKAN_17260 | -
rxn07241_c: Alpha-D-Glucuronate:N-Acetyl-Beta-D-Galactosaminyl-(1->4)-Beta-D-Glucuronosyl-Proteoglycan 3-Beta-Glucuronosyltransferase | N-Acetyl-beta-D-galactosaminyl-(1->4)-beta-D- glucuronosylproteoglycan + UDPglucuronate ⇌ beta-D-Glucuronosyl-(1->3)-N-acetyl-beta-D-galactosaminyl-(1->4)- beta-D-glucuronosylproteoglycan + UDP | cytosol | 2.4.1.226 | pul:NT08PM_0488 | -
rxn31437_c: Nicotinate Nucleotide Pyrophosphate Phosphoribosyltransferase Carboxylating | H+ + 5 PRPP + 3 Quinolinate → 6 PPi + 13 CO + 3 Nicotinate ribonucleotide | cytosol | - | mmi:MMAR_2393 | -
rxn03264_c: Atp:L-Selenomethione S-Adenosyltransferase | H2O + ATP + Selenomethionine ⇌ Se-Adenosylselenomethionine + Phosphate + PPi + H+ | cytosol | 2.5.1.6 | mmi:MMAR_2205 | -
rxn09616_c: mevalonate kinase (ctp) | CTP + Mevalonic acid ⇌ 5-phosphomevalonate + H+ + CDP | cytosol | - | - | -
dna_rxn: DNA replication | dATP + 0.5 dCTP + TTP + 0.5 dGTP + 4 ATP + H2O → DNA replication + 4 ADP + 4 Phosphate + PPi | cytosol | - | - | -
rxn34879_c: diacylglycerol kinase (n-C16:0) | 1,2-Diacyl-sn-glycerol dihexadecanoyl + ATP ⇌ 1,2-dihexadecanoyl-sn-glycerol 3-phosphate + ADP | cytosol | 2.7.1.107 | - | -
rxn08202_c: CDP-Diacylglycerol pyrophostatase (n-C16:0) | CDP-1,2-dihexadecanoylglycerol + H2O ⇌ CMP + H+ + 1,2-dihexadecanoyl-sn-glycerol 3-phosphate | cytosol | 3.6.1.26 | - | -
rxn10211_c: palmitoyl-1-acylglycerol-3-phosphate O-acyltransferase | Palmitoyl-CoA + 1-hexadecanoyl-sn-glycerol 3-phosphate ⇌ CoA + 1,2-dihexadecanoyl-sn-glycerol 3-phosphate | cytosol | 2.3.1.51 | - | -
rxn09109_c: Phosphatidylglycerol synthase (n-C14:0) | CDP-1,2-ditetradecanoylglycerol + Glycerol-3-phosphate ⇌ Phosphatidylglycerophosphate ditetradecanoyl + CMP | cytosol | 2.7.8.5 | - | -
rxn36080_c: alcohol dehydrogenase [NAD(P)+] | NADP + Fenchyl alcohol ⇌ Geranial + NADPH + H+ | cytosol | 1.1.1.71 | - | -
rxn36506_c: Aldehyde Dehydrogenase [Nad(P)+] | H2O + NADP + 2 H+ + Geranial ⇌ NADPH + Decanoate | cytosol | 1.2.1.5 | - | -
rxn10203_c: myristoyl-glycerol-3-phosphate O-acyltransferase | Glycerol-3-phosphate + Myristoyl-CoA ⇌ CoA + 1-tetradecanoyl-sn-glycerol 3-phosphate | cytosol | 2.3.1.15 | - | -
rxn10212_c: myristoyl-1-acylglycerol-3-phosphate O-acyltransferase | 1-tetradecanoyl-sn-glycerol 3-phosphate + H+ + Myristoyl-CoA ⇌ 1,2-ditetradecanoyl-sn-glycerol 3-phosphate + CoA | cytosol | 2.3.1.51 | - | -
rxn08295_c: diacylglycerol kinase (n-C14:0) | ATP + 1,2-Diacyl-sn-glycerol ditetradecanoyl ⇌ ADP + 1,2-ditetradecanoyl-sn-glycerol 3-phosphate | cytosol | 2.7.1.107 | - | -
rxn08200_c: CDP-Diacylglycerol pyrophostatase (n-C14:0) | CDP-1,2-ditetradecanoylglycerol + H2O ⇌ CMP + H+ + 1,2-ditetradecanoyl-sn-glycerol 3-phosphate | cytosol | 3.6.1.26 | - | -
rxn10281_c: myristoyl-UDP-glucosyltransferase (monoglucosyl) | 1,2-Diacyl-sn-glycerol ditetradecanoyl + UDP-glucose ⇌ UDP + Monoglucosyl-1,2 dimyristoylglycerol | cytosol | - | - | -
rxn10272_c: myristoyl-UDP-glucosyltransferase (diglucosyl) | Monoglucosyl-1,2 dimyristoylglycerol + UDP-glucose ⇌ Diglucosyl-1,2 dimyristoylglycerol + UDP | cytosol | - | - | -
rxn10202_c: Glycerol-3-Phosphate: Acyl-Coa Acyltransferase (16:0) | H+ + Glycerol-3-phosphate + Palmitoyl-CoA ⇌ 1-hexadecanoyl-sn-glycerol 3-phosphate + CoA | cytosol | 2.3.1.15 | - | -
peptidoglycan_rxn: Peptidoglycan synthesis | Undecaprenyl-diphospho-N-acetylmuramoyl-(N-acetylglucosamine)-L-alanyl-gamma-D-glutamyl-L-lysyl-D-alanyl-D-alanine + Undecaprenyl-diphospho-N-acetylmuramoyl--N-acetylglucosamine-L-ala-D-glu-meso-2-6-diaminopimeloyl-D-ala-D-ala + 4 ATP + H2O → generic peptidoglycan (mass) + Bactoprenyl diphosphate + 0.5 D-Alanine + 4 ADP + 4 Phosphate | cytosol | - | - | -
GmPos_cellwall: Gram positive cell wall biosynthesis | 0.05 Teichoic acid + 1.5 generic peptidoglycan (mass) → Cell Wall polymer | cytosol | - | - | -
rxn10280_c: palmitoyl-UDP-glucosyltransferase (monoglucosyl) | UDP-glucose + 1,2-Diacyl-sn-glycerol dihexadecanoyl ⇌ UDP + Monoglucosyl-1,2 dipalmitoylglycerol | cytosol | - | - | -
rxn10271_c: palmitoyl-UDP-glucosyltransferase (diglucosyl) | Monoglucosyl-1,2 dipalmitoylglycerol + UDP-glucose ⇌ Diglucosyl-1,2 dipalmitoylglycerol + UDP | cytosol | - | - | -
teichoicacid_rxn: Teichoic acid biosynthesis | N-Acetyl-beta-D-mannosaminyl-1,4-N-acetyl-D- glucosaminyldiphosphoundecaprenol + CDPglycerol → CMP + Teichoic acid | cytosol | - | - | -
rna_rxn: RNA transcription | 0.5 CTP + 0.5 UTP + 2 ATP + 0.5 GTP + H2O → RNA transcription + 2 ADP + 2 Phosphate + PPi | cytosol | - | - | -
rxn09111_c: Phosphatidylglycerol synthase (n-C16:0) | Glycerol-3-phosphate + CDP-1,2-dihexadecanoylglycerol ⇌ CMP + Phosphatidylglycerophosphate dihexadecanoyl | cytosol | 2.7.8.5 | - | -
rxn18910_c: Sodium Pump | 2 K+ [extracellular] + H2O [extracellular] + ATP [cytosol] + 3 Na+ [extracellular] ⇌ ADP [cytosol] + Phosphate [cytosol] + H+ [cytosol] + 2 K+ [cytosol] + 3 Na+ [cytosol] | several | 3.6.3.9, 7.2.2.l | - | -
rxn33884_c: Cytochrome C Oxidase | 4 Cytochrome c2+ + O2 + 4 H+ ⇌ 4 Cytochrome c3+ + 2 H2O | cytosol | 1.7.2.1, 1.9.3.1 | cqf:GBG65_17490 or mkn:MKAN_02865 or mtu:Rv2200c or mfj:MFLOJ_18020 | -
rxn14173_c: Nitrite:(acceptor) oxidoreductase | H2O + Nitrite + 2 Cytochrome c3+ ⇌ Nitrate + 3 H+ + 2 Cytochrome c2+ | cytosol | 1.7.99.4 | myv:G155_26260 or mhad:B586_07380 or mcz:BN45_40230 or mtuc:J113_12080 or myv:G155_26250 or mft:XA26_53190 or mcz:BN45_40229 or mtu:Rv1736c or mce:MCAN_17471 or mhad:B586_07370 or mhad:B586_07365 or cwo:Cwoe_1488 | -
rxn34708_c: biotin carboxylase | Holo-[carboxylase] + ATP + H2CO3 ⇌ Carboxybiotin-carboxyl-carrier protein + ADP + Phosphate + H+ | cytosol | 6.3.4.14 | mmi:MMAR_1251 or mkn:MKAN_05620 or npl:FGF80_18115 | -
rxn34705_c: Acetyl-Coa Carboxylase (Biotin-Dependent) | Acetyl-CoA + Carboxybiotin-carboxyl-carrier protein ⇌ Malonyl-CoA + Holo-[carboxylase] | cytosol | 6.4.1.2 | maad:AZF01_19930 or mkn:MKAN_03355 | -
rxn09427_c: fatty-acyl-CoA synthase (n-C18:0CoA) | 2 NADPH + 3 H+ + Malonyl-CoA + Palmitoyl-CoA → H2O + 2 NADP + CoA + CO2 + strcoa | cytosol | - | - | -
rxn09458_c: stearoyl-CoA desaturase (n-C18:0CoA -> n-C18:1CoA) | NADPH + O2 + 2 H+ + strcoa ⇌ 2 H2O + NADP + Octadecenoyl-CoA | cytosol | - | - | -
rxn09468_c: Fatty acid oxidation (double bond on even num. carbon), peroxisomal | Octadecenoyl-CoA + 8 H2O + 8 NAD + NADPH + 8 O2 + 8 CoA ⇌ 8 NADH + NADP + 9 Acetyl-CoA + 8 H2O2 + 8 H+ | cytosol | - | - | -
cofactor_rxn: Cofactor Pool | 0.005 Mn2+ + 0.005 Na+ + 0.005 Ca2+ + 0.005 K+ + 0.005 BIOT + 0.005 PAN + 0.005 Pyridoxol + 0.005 Folate + 0.005 Nicotinamide + 0.005 ABEE + 0.005 Riboflavin + 0.005 Thiamin + 0.005 Co2+ + 0.005 Mg + 0.005 Fe2+ + 0.005 Cl- + 0.005 Acetyl-CoA + 0.0005 CoA + 0.0005 FAD + 0.005 NAD + 0.005 NADH + 0.005 NADP + 0.005 NADPH + 0.005 ATP + 0.005 ADP + 0.5 Phosphate + 0.005 PPi + 0.005 GTP + 0.005 GDP → Cofactor Pool | cytosol | - | - | -

Genes: mdh:AYM39_17565, bfz:BAU07_15440, scd:Spica_0751, mes:Meso_0785, mmm:W7S_02120, mmc:Mmcs_3760, hezz:EO776_02260, kfl:Kfla_2495, mit:OCO_37020, mnv:MNVI_32050, hhsr:HSR6_0652, mkn:MKAN_18430, mkn:MKAN_09860, mtu:Rv0806c, lbi:LEPBI_p0053, nio:NITINOP_1194, sua:Saut_0637, mrm:A7982_09144, scl:sce1764, din:Selin_2550, nmv:NITMOv2_0315, rhs:A3Q41_00867, pdc:CDIF630_00650, aab:A4R43_11530, wma:WM2015_2827, mmet:MCMEM_0128, mzi:HWN40_06070, dti:Desti_0042, mgm:Mmc1_1399, psin:CAK95_22000, gba:J421_2715, nsr:NS506_03143, pkc:PKB_2851, cthm:CFE_2278, tpe:Tpen_1824, mli:MULP_00791, sphp:LH20_12780, mmi:MMAR_1767, mshg:MSG_01621, mkn:MKAN_23980, src:M271_05855, mpa:MAP_2604c, srt:Srot_0318, mmae:MMARE11_16870, mpa:MAP_2603c, pcay:FRD00_09620, nmg:Nmag_3411, nas:GCU68_16465, mcz:BN45_40005, myo:OEM_49560, ret:RHE_CH00460, nic:DSQ20_09410, rpb:RPB_1148, nfa:NFA_35620, mmi:MMAR_2782, mrm:A7982_00879, gpb:HDN1F_11100, mah:MEALZ_0770, mav:MAV_0708, mbur:EQU24_17575, sini:GT972_07865, samy:DB32_006288, mit:OCO_12500, mkn:MKAN_20970, mkn:MKAN_05790, bcep:APZ15_13655, mkn:MKAN_11260, mmal:CKJ54_04045, mav:MAV_1275, fal:FRAAL2896, myv:G155_01255, mhad:B586_01640, mav:MAV_4946, mcz:BN45_30121, cqf:GBG65_17490, mkn:MKAN_02865, mtu:Rv2200c, mfj:MFLOJ_18020, myo:OEM_02230, mkn:MKAN_23540, dat:HRM2_16600, gni:GNIT_1761, pact:CA264_10595, slau:SLA_6773, muz:H4N58_00355, afn:Acfer_1895, mmi:MMAR_3639, mul:MUL_1474, slau:SLA_6984, nfa:PNF1_240, mkn:MKAN_04640, pfla:Pflav_073950, mkn:MKAN_20605, mkn:MKAN_12885, cbut:ATN24_11125, mhad:B586_06190, micg:GJV80_01630, mfj:MFLOJ_31410, mfol:DXT68_14260, psei:GCE65_08370, lxy:O159_27230, ctc:CTC_02417, mif:Metin_0383, nth:Nther_0884, kpf:IX53_06785, acf:AciM339_1163, atm:ANT_22050, ppd:Ppro_3524, tsi:TSIB_1299, mbg:BN140_1835, mfj:MFLOJ_16990, mmae:MMARE11_16630, mmi:MMAR_1251, mkn:MKAN_05620, npl:FGF80_18115, myv:G155_26260, mhad:B586_07380, mcz:BN45_40230, mtuc:J113_12080, myv:G155_26250, mft:XA26_53190, mcz:BN45_40229, mtu:Rv1736c, mce:MCAN_17471, mhad:B586_07370, mhad:B586_07365, cwo:Cwoe_1488, mmae:MMARE11_18090, mcx:BN42_50035, mshg:MSG_04336, mtu:Rv2363, mkn:MKAN_06715, mter:4434518_02591, lagg:B0E33_10030, mcx:BN42_40883, mxe:MYXE_09750, shy:SHJG_0832, hadh:FRZ61_49190, caba:SBC2_30110, lkm:EFP84_19320, mkn:MKAN_16720, mkn:MKAN_23530, mkn:MKAN_00315, mkn:MKAN_23525, mmae:MMARE11_31830, mmi:MMAR_1508, mfj:MFLOJ_25170, mli:MULP_05245, mhey:H2LOC_020030, gle:CJD39_09905, mmar:MODMU_1792, mmae:MMARE11_40740, mmae:MMARE11_21130, mmi:MMAR_2191, rpe:RPE_1761, mfj:MFLOJ_48430, mcx:BN42_21165, nde:NIDE0411, aol:S58_11700, gak:X907_0578, rpd:RPD_1153, alus:STSP2_00020, mavi:RC58_10495, mmae:MMARE11_20030, rsa:RSal33209_0845, mav:MAV_2753, mnv:MNVI_27730, mshg:MSG_04711, nfa:NFA_27070, rhw:BFN03_11390, mli:MULP_03375, dal:Dalk_2742, mhad:B586_15015, mfj:MFLOJ_58330, kst:KSMBR1_2007, maad:AZF01_19930, mkn:MKAN_03355, mtu:Rv0843, mmae:MMARE11_37300, mhad:B586_08625, mshg:MSG_03166, mkn:MKAN_04190, mkn:MKAN_04195, pecq:AD017_30410, mit:OCO_36180, pseu:Pse7367_1699, glj:GKIL_0836, mkn:MKAN_27845, mka:MK1037, mhad:B586_17760, micg:GJV80_20440, roc:HF520_02550, bcx:BCA_1108, car:cauri_1972, mfun:GXM21_06390, dtn:DTL3_1149, mavi:RC58_09010, mul:MUL_4308, mkn:MKAN_14785, mshg:MSG_01535, hoh:Hoch_2162, haq:DU484_17175, mmal:CKJ54_01420, mmi:MMAR_1583, mmm:W7S_12335, mkn:MKAN_05605, mmi:MMAR_4491, lde:LDBND_1905, nfa:NFA_28410, bum:AXG89_31780, mjl:Mjls_4688, mva:Mvan_2342, mlb:MLBr02563, sta:STHERM_c19760, sand:H3309_00780, phm:PSMK_10410, sgr:SGR_6839, riv:Riv7116_1657, mpa:MAP_2277c, mkn:MKAN_05395, mir:OCQ_32180, hyf:DTO96_101282, osp:Odosp_1429, mkn:MKAN_21270, mhad:B586_15775, amd:AMED_0106, mshg:MSG_04423, mtv:RVBD_1928c, bmar:HF888_03205, mshg:MSG_01540, kit:CFP65_0498, pul:NT08PM_0488, gxl:H845_206, mkn:MKAN_27010, mhad:B586_07155, mfj:MFLOJ_27170, mkn:MKAN_15865, mmi:MMAR_1079, salf:SMD44_08361, mro:MROS_1678, chu:CHU_2535, mtu:Rv1077, mhad:B586_09180, mmae:MMARE11_33240, mfj:MFLOJ_41010, mmm:W7S_05910, led:BBK82_37830, mchi:AN480_11480, metr:BSY238_2473, atu:Atu5434, mzh:Mzhil_1631, mva:Mvan_5030, alus:STSP2_02529, rhj:HZY79_12550, mpa:MAP_4218, mkn:MKAN_17260, mmi:MMAR_2393, mmi:MMAR_2205